Cardiolipin Biosynthesis CL(20:5(5Z,8Z,11Z,14Z,17Z)/18:1(9Z)/18:1(9Z)/20:3(11Z,14Z,17Z)) (SMP0700222)

Organism: Rattus norvegicus
Category: Metabolite Pathway / Metabolic

Description:
Cardiolipin (CL) is an important component of the inner mitochondrial membrane where it constitutes about 20% of the total lipid composition. It is essential for the optimal function of numerous enzymes that are involved in mitochondrial energy metabolism (Wikipedia). Cardiolipin biosynthesis occurs mainly in the mitochondria, but there also exists an alternative synthesis route for CDP-diacylglycerol that takes place in the endoplasmic reticulum. This second route may supplement this pathway. All membrane-localized enzymes are coloured dark green in the image. First, dihydroxyacetone phosphate (or glycerone phosphate) from glycolysis is used by the cytosolic enzyme glycerol-3-phosphate dehydrogenase [NAD(+)] to synthesize sn-glycerol 3-phosphate. Second, the mitochondrial outer membrane enzyme glycerol-3-phosphate acyltransferase esterifies an acyl-group to the sn-1 position of sn-glycerol 3-phosphate to form 1-acyl-sn-glycerol 3-phosphate (lysophosphatidic acid or LPA). Third, the enzyme 1-acyl-sn-glycerol-3-phosphate acyltransferase converts LPA into phosphatidic acid (PA or 1,2-diacyl-sn-glycerol 3-phosphate) by esterifying an acyl-group to the sn-2 position of the glycerol backbone. PA is then transferred to the inner mitochondrial membrane to continue cardiolipin synthesis. Fourth, magnesium-dependent phosphatidate cytidylyltransferase catalyzes the conversion of PA into CDP-diacylglycerol. Fifth, CDP-diacylglycerol--glycerol-3-phosphate 3-phosphatidyltransferase synthesizes phosphatidylglycerophosphate (PGP). Sixth, phosphatidylglycerophosphatase and protein-tyrosine phosphatase dephosphorylates PGP to form phosphatidylglycerol (PG). Last, cardiolipin synthase catalyzes the synthesis of cardiolipin by transferring a phosphatidyl group from a second CDP-diacylglycerol to PG. It requires a divalent metal cation cofactor.

References:
PMID 15057822, PMID 22673903, PMID 15489334, PMID 15632090